One subsystem of AGORA2 Helicobacter pylori 2017, a genome-scale metabolic model of Helicobacter pylori 2017, version 2.01: 121 reactions and 106 genes.
Reactions are grouped by the subsystem they have in other AGORA2 strains.

1. Demand for ATP, Cytosolic
   ATP + H2O -> ADP + H+ + phosphate  (cytoplasm)

2. DNA replication
   -> DNA replication  (cytoplasm)
   Genes: (WP_014534052.1 or HP2017_RS04670 or WP_000681517.1 or HP2017_RS00610 or HP2017_RS04675) and (HP2017_RS05900 or WP_000482445.1) and unknown gene and HP2017_RS03390 and HP2017_RS07165 and unknown genes and HP2017_RS04970 and (HP2017_RS00070 or WP_000601516.1) and unknown gene and (HP2017_RS02360 or WP_001181947.1) and unknown gene and HP2017_RS06835 and unknown gene and HP2017_RS02905 and unknown genes and HP2017_RS02355 and unknown genes and (HP2017_RS03325 or WP_001151029.1) and unknown genes

3. Protein biosynthesis
   -> Protein biosynthesis  (cytoplasm)
   Genes: HP2017_RS05625 and HP2017_RS00650 and HP2017_RS02310 and HP2017_RS06945 and HP2017_RS01005 and HP2017_RS01495 and HP2017_RS05630 and HP2017_RS06180 and HP2017_RS06240 and HP2017_RS05410 and HP2017_RS00395 and HP2017_RS05880 and HP2017_RS06185 and HP2017_RS03130 and HP2017_RS02605 and unknown genes and HP2017_RS04575 and HP2017_RS06275 and HP2017_RS06145 and HP2017_RS05905 and HP2017_RS06770 and (HP2017_RS03425 or WP_000561639.1) and HP2017_RS06150 and HP2017_RS04195 and HP2017_RS00440 and HP2017_RS05390 and HP2017_RS05650 and HP2017_RS05675 and unknown gene and HP2017_RS06210 and HP2017_RS06230 and HP2017_RS03945 and HP2017_RS05605 and HP2017_RS06215 and HP2017_RS04605 and HP2017_RS06265 and HP2017_RS07345 and HP2017_RS03665 and HP2017_RS04620 and HP2017_RS05645 and HP2017_RS06200 and HP2017_RS06245 and HP2017_RS02245 and HP2017_RS00445 and HP2017_RS06225 and HP2017_RS06255 and HP2017_RS06155 and HP2017_RS02660 and HP2017_RS02020 and HP2017_RS06685 and HP2017_RS01600 and HP2017_RS05640 and HP2017_RS05940 and HP2017_RS00645 and (HP2017_RS04815 or HP2017_RS07595) and HP2017_RS06235 and HP2017_RS06270 and HP2017_RS02915 and HP2017_RS05420 and HP2017_RS04890 and HP2017_RS07310 and HP2017_RS06135 and HP2017_RS06195 and HP2017_RS01500 and HP2017_RS06190 and HP2017_RS06220 and HP2017_RS06160 and HP2017_RS00915 and HP2017_RS06260 and unknown gene and HP2017_RS06250 and HP2017_RS04895 and HP2017_RS02415 and HP2017_RS06205 and HP2017_RS05895 and (WP_001223449.1 or HP2017_RS05360)

4. RNA transcription
   -> RNA transcription  (cytoplasm)
   Genes: (WP_000725891.1 or HP2017_RS00465) and HP2017_RS03030 and HP2017_RS06140 and (WP_000792201.1 or HP2017_RS03150) and HP2017_RS05635 and unknown genes and (WP_001112501.1 or HP2017_RS06775) and HP2017_RS05635 and unknown genes and HP2017_RS07115 and HP2017_RS05395

Boundary reactions, cytoplasm, leaves the system: 4-Hydroxy-benzyl alcohol; 5-deoxyribose; 5-Methylthio-D-ribose; S-Adenosyl-4-methylthio-2-oxobutanoate; Sodium; Biotin; 5-Deoxyadenosine; L-homocysteine; KDO(2)-lipid IV(A) with laurate.

Boundary reactions, cytoplasm, both ways: 4,5-dihydroxy-2,3-pentanedione; Produced biomass; Sulfur.

Boundary reactions, extracellular, both ways: 7-Aminoclonazepam; chenodeoxycholate; Acetate; Acetoacetate; Adenine; Adenosylcobalamin; 2-Oxoglutarate; L-alanine; L-alanyl-L-aspartate; L-alanyl-L-glutamine; L-alanyl-L-glutamate; L-alanylglycine; L-alanyl-L-histidine; L-alanyl-L-leucine; L-alanyl-L-threonine; 7-Amino Nitrozepam; L-arginine; Biotin; Butyrate; benzoate; Benzamide; calcium(2+); L-cysteinylglycine; Chloramphenicol; Cholate; Chloride; Carbon dioxide; Co2+; Cu2+; L-cysteine; Clonazepam; deoxycholic acid; glycochenodeoxycholate; Fe2+; Fe3+; Folate; D-Galactose; glycocholate; D-glucose; D-gluconate; L-glutamine; L-glutamate; Glycine; Glycyl-L-asparagine; Glycyl-L-aspartate; glycine betaine; Glycerol; Gly-Cys; Glycyl-L-glutamine; Glycyl-L-glutamate; Glycylleucine; Glycyl-L-methionine; Glycylphenylalanine; Glycylproline; Glycyl-L-tyrosine; proton; Water; Hydrogen sulfide; L-histidine; Hypoxanthine; L-isoleucine; potassium; L-lactate; L-leucine; L-lysine; L-malate; D-Methionine; L-methionine; L-methionyl-L-alanine; L-methionine-R-sulfoxide; L-Methionine Sulfoxide; magnesium; Mn2+; Menaquinone 8; Sodium; Nicotinamide; Nitrosochloramphenicol; Ammonium; nickel; Nitrite; Nitrazepam, Benzalin, Neozepam; O2; L-phenylalanine; Protoheme; hydrogenphosphate; Pimelate; (R)-Pantothenate; L-proline; Putrescine; Pyridoxine; Pyruvate; Riboflavin; L-serine; sulfate; Spermidine; Succinate; Taurine; taurocholate; taurochenodeoxycholate; Taurodeoxycholic acid; Thiamin; Thymidine; Urea; L-valine; Zinc.

Genes: WP_014534052.1, HP2017_RS04670, WP_000681517.1, HP2017_RS00610, HP2017_RS04675, HP2017_RS05900, WP_000482445.1, HP2017_RS03390, HP2017_RS07165, HP2017_RS04970, HP2017_RS00070, WP_000601516.1, HP2017_RS02360, WP_001181947.1, HP2017_RS06835, HP2017_RS02905, HP2017_RS02355, HP2017_RS03325, WP_001151029.1, HP2017_RS05625, HP2017_RS00650, HP2017_RS02310, HP2017_RS06945, HP2017_RS01005, HP2017_RS01495, HP2017_RS05630, HP2017_RS06180, HP2017_RS06240, HP2017_RS05410, HP2017_RS00395, HP2017_RS05880, HP2017_RS06185, HP2017_RS03130, HP2017_RS02605, HP2017_RS04575, HP2017_RS06275, HP2017_RS06145, HP2017_RS05905, HP2017_RS06770, HP2017_RS03425, WP_000561639.1, HP2017_RS06150, HP2017_RS04195, HP2017_RS00440, HP2017_RS05390, HP2017_RS05650, HP2017_RS05675, HP2017_RS06210, HP2017_RS06230, HP2017_RS03945, HP2017_RS05605, HP2017_RS06215, HP2017_RS04605, HP2017_RS06265, HP2017_RS07345, HP2017_RS03665, HP2017_RS04620, HP2017_RS05645, HP2017_RS06200, HP2017_RS06245, HP2017_RS02245, HP2017_RS00445, HP2017_RS06225, HP2017_RS06255, HP2017_RS06155, HP2017_RS02660, HP2017_RS02020, HP2017_RS06685, HP2017_RS01600, HP2017_RS05640, HP2017_RS05940, HP2017_RS00645, HP2017_RS04815, HP2017_RS07595, HP2017_RS06235, HP2017_RS06270, HP2017_RS02915, HP2017_RS05420, HP2017_RS04890, HP2017_RS07310, HP2017_RS06135, HP2017_RS06195, HP2017_RS01500, HP2017_RS06190, HP2017_RS06220, HP2017_RS06160, HP2017_RS00915, HP2017_RS06260, HP2017_RS06250, HP2017_RS04895, HP2017_RS02415, HP2017_RS06205, HP2017_RS05895, WP_001223449.1, HP2017_RS05360, WP_000725891.1, HP2017_RS00465, HP2017_RS03030, HP2017_RS06140, WP_000792201.1, HP2017_RS03150, HP2017_RS05635, WP_001112501.1, HP2017_RS06775, HP2017_RS07115, HP2017_RS05395

Subsystem: Exchange/demand reaction